SRR9206066.asm1 (Gibbons-Lab/2021_microbiome_course_data): Transport, ABC system
Organism: an organism or community that the file does not name
7 reactions and 7 genes.
The model file names no subsystems; reactions are grouped by the subsystem or pathway that their identifiers have in BiGG, VMH, KEGG or MetaCyc, so a group may be only a fragment of its pathway.

reaction | equation | compartment | EC | gene rule | PMID
4ABUTabcpp: GABA transport via ABC system  periplasm | 4-Aminobutanoate [periplasm] + ATP [cytosol] + H2O [cytosol] → 4-Aminobutanoate [cytosol] + ADP [cytosol] + H+ [cytosol] + Phosphate [cytosol] | several | - | k141_39_306 | -
ALAGLUabcpp: L Alaninylglutamate  LalaLglu  transport via ABC system  periplasm | L-alanine-L-glutamate [periplasm] + ATP [cytosol] + H2O [cytosol] → L-alanine-L-glutamate [cytosol] + ADP [cytosol] + H+ [cytosol] + Phosphate [cytosol] | several | - | k141_39_10 | -
CARNabcpp: Carnosine transport via ABC system  periplasm | ATP [cytosol] + L-Carnosine [periplasm] + H2O [cytosol] → ADP [cytosol] + L-Carnosine [cytosol] + H+ [cytosol] + Phosphate [cytosol] | several | - | k141_39_10 | -
PACALtabcpp: Phenylacetaldehyde transport via ABC system  periplasm | ATP [cytosol] + H2O [cytosol] + Phenylacetaldehyde [periplasm] → ADP [cytosol] + H+ [cytosol] + Phenylacetaldehyde [cytosol] + Phosphate [cytosol] | several | - | k141_51_65 | -
PEAtabcpp: Phenyl ethylamine transport via ABC system  periplasm | ATP [cytosol] + H2O [cytosol] + Phenethylamine [periplasm] → ADP [cytosol] + H+ [cytosol] + Phenethylamine [cytosol] + Phosphate [cytosol] | several | - | k141_51_65 | -
SHEME2abcpp: Siroheme transport via ABC system  periplasm to cytosol | ATP [cytosol] + H2O [cytosol] + Siroheme [periplasm] → ADP [cytosol] + H+ [cytosol] + Phosphate [cytosol] + Siroheme [cytosol] | several | - | k141_25_140 and k141_27_236 | -
UREAabcpp: Urea transport via ABC system (periplasm) | ATP [cytosol] + H2O [cytosol] + Urea [periplasm] → ADP [cytosol] + H+ [cytosol] + Phosphate [cytosol] + Urea [cytosol] | several | - | k141_27_34 and k141_61_33 | -